pyrimidine deoxyribonucleosides salvage in an organism or community that the file does not name
Subsystem of output_orthofinder_from_sf301 (PaulineGHG/aucomana), a genome-scale metabolic model of an organism or community that the file does not name. It holds 4 reactions and 3 genes.

- H+ + 2'-deoxycytidine + H2O -> 2'-deoxyuridine + ammonium in the cytosol. cytidine/deoxycytidine deaminase, encoded by EcHS_A2277.
- 2'-deoxyuridine + ATP -> H+ + dUMP + ADP in the cytosol. thymidine kinase, encoded by EcHS_A1347.
- a 5,10-methylenetetrahydrofolate + dUMP -> dTMP + a 7,8-dihydrofolate in the cytosol. thymidylate synthetase, encoded by EcHS_A2973.
- thymidine + ATP -> H+ + dTMP + ADP in the cytosol. thymidine kinase, encoded by EcHS_A1347.

Genes: EcHS_A2277, EcHS_A1347, EcHS_A2973